Path2Models BMID000000140261: Porphyrin and chlorophyll metabolism
Organism: Syntrophomonas wolfei subsp. wolfei (strain DSM 2245B / Goettingen)
16 reactions and 14 genes.
The model assigns no subsystems; reactions are grouped by the KEGG pathway of their KEGG reaction, so a group may be only a fragment of its pathway. Arrows are two-way because the pipeline did not curate directions.

1. Magnesium-protoporphyrin IX chelatase, EC 6.6.1.1
   H2O + ATP + Mg(2+) + Protoporphyrin <=> 3 H(+) + ADP + phosphate + Mg-protoporphyrin  (intracellular)
   Genes: Swol_0445 or Swol_0446
   KEGG R03877

2. Uroporphyrinogen I carboxy-lyase, EC 4.1.1.37
   4 H(+) + uroporphyrinogen I <=> 4 CO(2) + coproporphyrinogen I  (intracellular)
   Genes: Swol_0417
   KEGG R04972

3. coproporphyrinogen-III:S-adenosyl-L-methionine oxidoreductase(decarboxylating), EC 1.3.99.22
   2 CO(2) + 2 5'-deoxyadenosine + protoporphyrinogen(2-) + 2 L-methionine zwitterion <=> 2 S-adenosyl-L-methionine + coproporphyrinogen III(4-)  (intracellular)
   Genes: Swol_1582
   KEGG R06895

4. S-adenosyl-L-methionine:uroporphyrin-III C-methyltransferase, EC 2.1.1.107
   H(+) + 2 S-adenosyl-L-homocysteine + dihydrosirohydrochlorin <=> 2 S-adenosyl-L-methionine + uroporphyrinogen III(8-)  (intracellular)
   Genes: Swol_0687
   KEGG R03194

5. Uroporphyrinogen-III carboxy-lyase, EC 4.1.1.37
   4 H(+) + uroporphyrinogen III(8-) <=> 4 CO(2) + coproporphyrinogen III(4-)  (intracellular)
   Genes: Swol_0417
   KEGG R03197

6. Coproporphyrinogen:oxygen oxidoreductase(decarboxylating), EC 1.3.3.3
   2 H(+) + dioxygen + coproporphyrinogen III(4-) <=> 2 CO(2) + 2 H2O + protoporphyrinogen(2-)  (intracellular)
   Genes: Swol_1582
   KEGG R03220

7. Hydroxymethylbilane hydro-lyase(cyclizing), EC 4.2.1.75
   H2O + uroporphyrinogen III(8-) <=> preuroporphyrinogen(8-)  (intracellular)
   Genes: Swol_0687
   KEGG R03165

8. porphobilinogen:(4-[2-carboxyethyl]-3-[carboxymethyl]pyrrol-2-yl)methyltransferase (hydrolysing), EC 2.5.1.61, 4.2.1.24, 4.3.1.8
   H2O + 4 porphobilinogen(1-) <=> 4 NH4(+) + preuroporphyrinogen(8-)  (intracellular)
   Genes: Swol_0685
   KEGG R00084

9. 5-aminolevulinate hydro-lyase (adding 5-aminolevulinate and cyclizing; porphobilinogen-forming), EC 4.2.1.24
   H(+) + 2 H2O + porphobilinogen(1-) <=> 2 5-aminolevulinate  (intracellular)
   Genes: Swol_0690
   KEGG R00036

10. (S)-4-Amino-5-oxopentanoate 4,5-aminomutase, EC 5.4.3.8
   5-aminolevulinate <=> (S)-4-amino-5-oxopentanoic acid zwitterion  (intracellular)
   Genes: Swol_0203 or Swol_0694
   KEGG R02272

11. L-glutamate:tRNA(Glu) ligase (AMP-forming), EC 6.1.1.17, 6.1.1.24
   ATP + L-glutamate + tRNA(Glu) <=> diphosphate(3-) + AMP + L-glutamyl-tRNA(Glu)  (intracellular)
   Genes: Swol_0930 or Swol_2357
   KEGG R05578

12. S-Adenosyl-L-methionine:uroporphyrin-III C-methyltransferase, EC 4.99.1.4
   H(+) + 2 H(+) + siroheme <=> Fe(2+) + sirohydrochlorin  (intracellular)
   Genes: Swol_0683
   KEGG R02864

13. S-Adenosyl-L-methionine:uroporphyrin-III C-methyltransferase, EC 1.3.1.76, 2.1.1.107
   H(+) + NADH(2-) + sirohydrochlorin <=> NAD(+) + dihydrosirohydrochlorin  (intracellular)
   Genes: Swol_0683
   KEGG R03947

14. ATP:cob(I)yrinic acid-a,c-diamide Cobeta-adenosyltransferase, EC 2.5.1.17
   H(+) + ATP + Cob(I)yrinate a,c diamide <=> adenosylcob(III)yrinate a,c-diamide + triphosphate(4-)  (intracellular)
   Genes: Swol_0356
   KEGG R05220

15. ATP:cobinamide Cobeta-adenosyltransferase, EC 2.5.1.17
   H(+) + cob(I)inamide + ATP <=> triphosphate(4-) + adenosylcobinamide  (intracellular)
   Genes: Swol_0356
   KEGG R07268

16. Nicotinate-nucleotide:dimethylbenzimidazole phospho-D-ribosyltransferase, EC 2.4.2.21
   H(+) + alpha-ribazole 5'-phosphate(2-) + nicotinate <=> 5,6-dimethylbenzimidazole + nicotinate beta-D-ribonucleotide  (intracellular)
   Genes: Swol_1405
   KEGG R04148